Lactobacillus reuteri strain KLR3005 (Tjmoutinho/Lactobacillus): Fatty Acid Degradation
Organism: Limosilactobacillus reuteri
3 reactions and 6 genes.
The model file names no subsystems; reactions are grouped by the subsystem or pathway that their identifiers have in BiGG, VMH, KEGG or MetaCyc, so a group may be only a fragment of its pathway.

1. (S)-3-Hydroxybutanoyl-CoA:NAD+ oxidoreductase, EC 1.1.1.211, 1.1.1.35
   NAD + (S)-3-Hydroxybutyryl-CoA <-> NADH + H+ + Acetoacetyl-CoA  (cytosol)
   Genes: 1598_._302_._peg_._1932 or 1598_._302_._peg_._1932

2. Acetyl-CoA:acetyl-CoA C-acetyltransferase, EC 2.3.1.9
   2 Acetyl-CoA <-> CoA + Acetoacetyl-CoA  (cytosol)
   Genes: 1598_._302_._peg_._1083 or 1598_._302_._peg_._1083

3. primary_alcohol:NAD+ oxidoreductase, EC 1.1.1.1, 1.1.1.71
   NAD + 1-Alcohol <-> NADH + H+ + RCHO  (cytosol)
   Genes: 1598_._302_._peg_._1554 or 1598_._302_._peg_._1593 or 1598_._302_._peg_._2286 or 1598_._302_._peg_._95